Purine metabolism in an organism or community that the file does not name
Subsystem of Model Exported from COBRA Toolbox (emilpaulitz/PCM), a genome-scale metabolic model of an organism or community that the file does not name. It holds 56 reactions and 25 genes.

1. 1-(5'-phosphoribosyl)-5-amino-4-(N-succinocarboxamide)-imidazole AMP-lyase, EC 4.3.2.2
   (2S)-2-[5-amino-1-(5-O-phosphonato-beta-D-ribosyl)imidazole-4-carboxamido]succinate + 1.82533 prot_G00347 -> 5-amino-1-(5-phospho-D-ribosyl)imidazole-4-carboxamide + Fumarate  (chloroplast)
   Genes: ATCol_0_1G40840

2. 1-(5'-phosphoribosyl)-5-amino-4-(N-succinocarboxamide)-imidazole AMP-lyase, EC 4.3.2.2
   (2S)-2-[5-amino-1-(5-O-phosphonato-beta-D-ribosyl)imidazole-4-carboxamido]succinate + 1.85419 prot_G00959 -> 5-amino-1-(5-phospho-D-ribosyl)imidazole-4-carboxamide + Fumarate  (chloroplast)
   Genes: ATCol_0_4G30020

3. IMP_L-Aspartate ligase, EC 6.3.4.4
   Aspartate + Inosine 5-Monophosphate + Guanosine triphosphate + 2.22742 prot_G00748 -> Orthophosphate + 2 H+, proton + adenylo-succinate + Guanosine diphosphate  (chloroplast)
   Genes: ATCol_0_3G51330

4. AMP aminohydrolase, EC 3.5.4.17, 3.5.4.6
   Adenosine 5-monophosphate + H2O, water + H+, proton + 0.448643 prot_standard -> Inosine 5-Monophosphate + Ammonia  (chloroplast)
   Note: Evidence and GPR from Uniprot or BRENDA

5. IMP 1,2-hydrolase (decyclizing), EC 3.5.4.10
   H2O, water + Inosine 5-Monophosphate + 1.74832 prot_G00600 -> 5-Formamidoimidazole-4-carboxamide ribotide  (chloroplast)
   Genes: ATCol_0_2G39670

6. IMP 1,2-hydrolase (decyclizing) (reversible), EC 3.5.4.10
   5-Formamidoimidazole-4-carboxamide ribotide + 1.74832 prot_G00600 -> H2O, water + Inosine 5-Monophosphate  (chloroplast)
   Genes: ATCol_0_2G39670

7. ATP pyrophosphohydrolase, EC 3.1.4.1, 3.6.1.8, 3.6.1.9
   H2O, water + Adenosine 5-triphosphate + 0.448643 prot_standard -> Adenosine 5-monophosphate + Diphosphate, Pyrophosphate + H+, proton  (chloroplast)

8. ATP:AMP phosphotransferase, EC 2.7.4.3
   Adenosine 5-monophosphate + Adenosine 5-triphosphate + 0.0174035 prot_G01258 -> 2 Adenosine 5-diphosphate  (chloroplast)
   Genes: ATCol_0_5G34570

9. ATP:AMP phosphotransferase (reversible), EC 2.7.4.3
   2 Adenosine 5-diphosphate + 0.0174035 prot_G01258 -> Adenosine 5-monophosphate + Adenosine 5-triphosphate  (chloroplast)
   Genes: ATCol_0_5G34570

10. adenosine 5'-monophosphate phosphohydrolase, EC 3.1.3.5
   Adenosine 5-monophosphate + H2O, water + 0.448643 prot_standard -> Orthophosphate + Adenosine  (chloroplast)
   Note: Evidence and GPR from Uniprot or BRENDA

11. ATP:adenosine 5'-phosphotransferase, EC 2.7.1.20
   Adenosine 5-triphosphate + Adenosine + 0.448643 prot_standard -> Adenosine 5-monophosphate + Adenosine 5-diphosphate + H+, proton  (chloroplast)
   Note: Evidence and GPR from Uniprot or BRENDA

12. AMP:diphosphate phospho-D-ribosyltransferase, EC 2.4.2.7
   Adenosine 5-monophosphate + Diphosphate, Pyrophosphate + 0.0271564 prot_P31166 -> Adenine + 5-Phosphoribosyl 1-pyrophosphate  (chloroplast)
   Genes: At1g27450

13. AMP:diphosphate phospho-D-ribosyltransferase (reversible), EC 2.4.2.7
   Adenine + 5-Phosphoribosyl 1-pyrophosphate + 0.785876 prot_P31166 -> Adenosine 5-monophosphate + Diphosphate, Pyrophosphate  (chloroplast)
   Genes: At1g27450

14. guanosine-3',5'-bis(diphosphate) 3'-diphosphohydrolase (reversible), EC 3.1.7.2
   Diphosphate, Pyrophosphate + H+, proton + Guanosine diphosphate + 0.448643 prot_standard -> H2O, water + Guanosine 3',5'-bis(diphosphate)  (chloroplast)
   Note: Evidence and GPR from Uniprot or BRENDA

15. GTP phosphohydrolase, EC 3.6.1.5, 3.6.5.1, 3.6.5.2, 3.6.5.3
   H2O, water + Guanosine triphosphate + 0.448643 prot_standard -> Orthophosphate + H+, proton + Guanosine diphosphate  (chloroplast)
   Note: Imported from aragem model, gpr from Uniprot

16. ATP:GMP phosphotransferase (reversible), EC 2.7.4.8
   Adenosine 5-diphosphate + 2 H+, proton + Guanosine diphosphate + 0.126103 prot_Q94JM2 -> Adenosine 5-triphosphate + GMP  (chloroplast)
   Genes: At3g06200
   Note: Imported from aragem model, gpr from Uniprot

17. ATP:GDP phosphotransferase, EC 2.7.4.6
   Adenosine 5-triphosphate + Guanosine diphosphate + 0.00284732 prot_G01303 -> Adenosine 5-diphosphate + Guanosine triphosphate  (chloroplast)
   Genes: ATCol_0_5G60300

18. ATP:IDP phosphotransferase (reversible), EC 2.7.4.6
   Adenosine 5-diphosphate + ITP + 0.00284732 prot_G01303 -> Adenosine 5-triphosphate + H+, proton + IDP  (chloroplast)
   Genes: ATCol_0_5G60300

19. ATP:GMP phosphotransferase, EC 2.7.4.8
   Adenosine 5-triphosphate + GMP + 0.126103 prot_Q94JM2 -> Adenosine 5-diphosphate + 2 H+, proton + Guanosine diphosphate  (chloroplast)
   Genes: At3g06200
   Note: Imported from aragem model, gpr from Uniprot

20. 2'-deoxyadenosine 5'-diphosphate:oxidized-thioredoxin 2'-oxidoreductase, EC 1.17.4.1
   Adenosine 5-diphosphate + Thioredoxin + 0.448643 prot_standard -> H2O, water + dADP + Thioredoxin disulfide  (chloroplast)
   Note: Evidence and GPR from Uniprot or BRENDA

21. guanosine-3',5'-bis(diphosphate) 3'-diphosphohydrolase, EC 3.1.7.2
   H2O, water + Guanosine 3',5'-bis(diphosphate) + 0.448643 prot_standard -> Diphosphate, Pyrophosphate + H+, proton + Guanosine diphosphate  (chloroplast)
   Note: Evidence and GPR from Uniprot or BRENDA

22. 5-phosphoribosylamine:diphosphate phospho-alpha-D-ribosyltransferase (glutamate-amidating), EC 2.4.2.14
   Diphosphate, Pyrophosphate + Glutamate + 5-phospho-beta-D-ribosylaminium + 0.00689183 prot_G00557 -> H2O, water + Glutamine + 5-Phosphoribosyl 1-pyrophosphate  (chloroplast)
   Genes: ATCol_0_2G22740

23. ADP-ribose ribophosphohydrolase, EC 3.6.1.13, 3.6.1.21, 3.6.1.53
   H2O, water + ADP-ribose + 71.2824 prot_P93740 -> Adenosine 5-monophosphate + 4 H+, proton + D-Ribose 5-phosphate  (chloroplast)
   Genes: At2g42070
   Note: Imported from aragem model, gpr from Uniprot

24. ATP:adenylylsulfate 3'-phosphotransferase, EC 2.7.1.25
   Adenosine 5-triphosphate + 3 H+, proton + Adenosine 5-phosphosulfate + 0.165483 prot_Q43295 -> Adenosine 5-diphosphate + 3'-Phosphoadenylyl sulfate  (chloroplast)
   Genes: At2g14750
   Note: Imported from aragem model, gpr from Uniprot

25. ATP:adenylylsulfate 3'-phosphotransferase, EC 2.7.1.25
   Adenosine 5-triphosphate + 3 H+, proton + Adenosine 5-phosphosulfate + 0.17765 prot_O49196 -> Adenosine 5-diphosphate + 3'-Phosphoadenylyl sulfate  (chloroplast)
   Genes: At4g39940
   Note: Imported from aragem model, gpr from Uniprot

26. ATP:adenylylsulfate 3'-phosphotransferase, EC 2.7.1.25
   Adenosine 5-triphosphate + 3 H+, proton + Adenosine 5-phosphosulfate + 0.18925 prot_Q84JF0 -> Adenosine 5-diphosphate + 3'-Phosphoadenylyl sulfate  (chloroplast)
   Genes: At5g67520
   Note: Imported from aragem model, gpr from Uniprot

27. ATP:IDP phosphotransferase, EC 2.7.4.6
   Adenosine 5-triphosphate + H+, proton + IDP + 0.00284732 prot_G01303 -> Adenosine 5-diphosphate + ITP  (chloroplast)
   Genes: ATCol_0_5G60300

28. D-Ribose 1,5-phosphomutase (reversible), EC 5.4.2.2
   2 H+, proton + D-Ribose 5-phosphate + 0.0474518 prot_Q9SCY0 -> alpha-D-Ribose 1-phosphate  (chloroplast)
   Genes: At5g51820

29. D-Ribose 1,5-phosphomutase, EC 5.4.2.2
   alpha-D-Ribose 1-phosphate + 0.0474518 prot_Q9SCY0 -> 2 H+, proton + D-Ribose 5-phosphate  (chloroplast)
   Genes: At5g51820

30. IMP:NAD+ oxidoreductase, EC 1.1.1.205
   H2O, water + H+, proton + Inosine 5-Monophosphate + Nicotinamide adenine dinucleotide + 0.448643 prot_standard -> Nicotinamide adenine dinucleotide - reduced + Xanthosine 5'-phosphate  (chloroplast)
   Note: Evidence and GPR from Uniprot or BRENDA

31. IMP:NAD+ oxidoreductase (reversible), EC 1.1.1.205
   Nicotinamide adenine dinucleotide - reduced + Xanthosine 5'-phosphate + 0.448643 prot_standard -> H2O, water + H+, proton + Inosine 5-Monophosphate + Nicotinamide adenine dinucleotide  (chloroplast)
   Note: Evidence and GPR from Uniprot or BRENDA

32. ADP-ribose ribophosphohydrolase, EC 3.6.1.13, 3.6.1.21, 3.6.1.53
   H2O, water + ADP-ribose + 79.2917 prot_Q9SZ63 -> Adenosine 5-monophosphate + 4 H+, proton + D-Ribose 5-phosphate  (chloroplast)
   Genes: At4g11980
   Note: Imported from aragem model, gpr from Uniprot

33. ATP:guanosine 5'-phosphotransferase, EC 2.7.1.73
   Adenosine 5-triphosphate + H+, proton + Guanosine + 0.448643 prot_standard -> Adenosine 5-diphosphate + GMP  (chloroplast)
   Note: Evidence and GPR from Uniprot or BRENDA

34. guanosine 5'-monophosphate phosphohydrolase, EC 3.1.3.5
   H2O, water + GMP + 0.448643 prot_standard -> Orthophosphate + 2 H+, proton + Guanosine  (chloroplast)
   Note: Evidence and GPR from Uniprot or BRENDA

35. ATP:dGDP phosphotransferase, EC 2.7.4.6
   Adenosine 5-triphosphate + H+, proton + dGDP + 0.00342846 prot_O49203 -> Adenosine 5-diphosphate + dGTP  (chloroplast)
   Genes: At4g11010

36. ATP:dGDP phosphotransferase, EC 2.7.4.6
   Adenosine 5-triphosphate + H+, proton + dGDP + 0.00343365 prot_Q8LAH8 -> Adenosine 5-diphosphate + dGTP  (chloroplast)
   Genes: At4g23900

37. ATP:dGDP phosphotransferase, EC 2.7.4.6
   Adenosine 5-triphosphate + H+, proton + dGDP + 0.00340394 prot_O64903 -> Adenosine 5-diphosphate + dGTP  (chloroplast)
   Genes: At5g63310

38. 2'-deoxyguanosine 5'-diphosphate:oxidized-thioredoxin 2'-oxidoreductase, EC 1.17.4.1
   3 H+, proton + Thioredoxin + Guanosine diphosphate + 0.448643 prot_standard -> H2O, water + Thioredoxin disulfide + dGDP  (chloroplast)
   Note: Evidence and GPR from Uniprot or BRENDA

39. 5-phosphoribosylamine:diphosphate phospho-alpha-D-ribosyltransferase (glutamate-amidating) (reversible), EC 2.4.2.14
   H2O, water + Glutamine + 5-Phosphoribosyl 1-pyrophosphate + 0.00689183 prot_G00557 -> Diphosphate, Pyrophosphate + Glutamate + 5-phospho-beta-D-ribosylaminium  (chloroplast)
   Genes: ATCol_0_2G22740

40. 5-phosphoribosylamine:diphosphate phospho-alpha-D-ribosyltransferase (glutamate-amidating), EC 2.4.2.14
   Diphosphate, Pyrophosphate + Glutamate + 5-phospho-beta-D-ribosylaminium + 0.00679554 prot_G01054 -> H2O, water + Glutamine + 5-Phosphoribosyl 1-pyrophosphate  (chloroplast)
   Genes: ATCol_0_4G45800

41. 5-phosphoribosylamine:diphosphate phospho-alpha-D-ribosyltransferase (glutamate-amidating) (reversible), EC 2.4.2.14
   H2O, water + Glutamine + 5-Phosphoribosyl 1-pyrophosphate + 0.00679554 prot_G01054 -> Diphosphate, Pyrophosphate + Glutamate + 5-phospho-beta-D-ribosylaminium  (chloroplast)
   Genes: ATCol_0_4G45800

42. 5-phosphoribosylamine:diphosphate phospho-alpha-D-ribosyltransferase (glutamate-amidating), EC 2.4.2.14
   Diphosphate, Pyrophosphate + Glutamate + 5-phospho-beta-D-ribosylaminium + 0.00646621 prot_G01146 -> H2O, water + Glutamine + 5-Phosphoribosyl 1-pyrophosphate  (chloroplast)
   Genes: ATCol_0_4G49700

43. 5-phosphoribosylamine:diphosphate phospho-alpha-D-ribosyltransferase (glutamate-amidating) (reversible), EC 2.4.2.14
   H2O, water + Glutamine + 5-Phosphoribosyl 1-pyrophosphate + 0.00646621 prot_G01146 -> Diphosphate, Pyrophosphate + Glutamate + 5-phospho-beta-D-ribosylaminium  (chloroplast)
   Genes: ATCol_0_4G49700

44. xanthosine-5'-phosphate:L-glutamine amido-ligase (AMP-forming), EC 6.3.5.2
   H2O, water + Adenosine 5-triphosphate + Glutamine + Xanthosine 5'-phosphate + 0.448643 prot_standard -> Adenosine 5-monophosphate + Diphosphate, Pyrophosphate + Glutamate + 2 H+, proton + GMP  (chloroplast)
   Note: Evidence and GPR from Uniprot or BRENDA

45. 1-(5-phospho-D-ribosyl)-5-amino-4-imidazolecarboxylate carboxy-lyase, EC 4.1.1.21
   H+, proton + 5-amino-1-(5-phosphonato-D-ribosyl)imidazolium-4-carboxylate + 0.209747 prot_G00501 -> 5-Aminoimidazole ribonucleotide + CO2, carbon dioxide  (chloroplast)
   Genes: ATCol_0_2G42190

46. 1-(5-phospho-D-ribosyl)-5-amino-4-imidazolecarboxylate carboxy-lyase (reversible), EC 4.1.1.21
   5-Aminoimidazole ribonucleotide + CO2, carbon dioxide + 0.209747 prot_G00501 -> H+, proton + 5-amino-1-(5-phosphonato-D-ribosyl)imidazolium-4-carboxylate  (chloroplast)
   Genes: ATCol_0_2G42190

47. rxn01375, EC 3.6.1.21
   H2O, water + ADP-ribose + 1.50063 prot_Q9SZ63 -> Adenosine 5-monophosphate + 2 H+, proton + alpha-D-Ribose 1-phosphate  (chloroplast)
   Genes: At4g11980
   Note: Imported from aragem model, gpr from Uniprot

48. xanthosine-5'-phosphate:ammonia ligase (AMP-forming), EC 6.3.5.2
   Adenosine 5-triphosphate + Xanthosine 5'-phosphate + Ammonia + 0.448643 prot_standard -> Adenosine 5-monophosphate + Diphosphate, Pyrophosphate + 2 H+, proton + GMP  (chloroplast)
   Note: Evidence and GPR from Uniprot or BRENDA

49. ATP:dADP phosphotransferase, EC 2.7.4.6
   Adenosine 5-triphosphate + dADP + 0.00284732 prot_G01303 -> Adenosine 5-diphosphate + dATP  (chloroplast)
   Genes: ATCol_0_5G60300

50. ATP:GTP 3'-diphosphotransferase, EC 2.7.6.5
   Adenosine 5-triphosphate + Guanosine triphosphate + 0.174355 prot_Q9SYH1 -> Adenosine 5-monophosphate + Guanosine 3'-diphosphate 5'-triphosphate  (chloroplast)
   Genes: At1g54130
   Note: Imported from aragem model, gpr from Uniprot

51. ATP:GTP 3'-diphosphotransferase, EC 2.7.6.5
   Adenosine 5-triphosphate + Guanosine triphosphate + 0.172887 prot_Q9LVJ3 -> Adenosine 5-monophosphate + Guanosine 3'-diphosphate 5'-triphosphate  (chloroplast)
   Genes: At3g14050
   Note: Imported from aragem model, gpr from Uniprot

52. ATP:GTP 3'-diphosphotransferase, EC 2.7.6.5
   Adenosine 5-triphosphate + Guanosine triphosphate + 0.145621 prot_Q84R11 -> Adenosine 5-monophosphate + Guanosine 3'-diphosphate 5'-triphosphate  (chloroplast)
   Genes: At3g17470
   Note: Imported from aragem model, gpr from Uniprot

53. ATP:GTP 3'-diphosphotransferase, EC 2.7.6.5
   Adenosine 5-triphosphate + Guanosine triphosphate + 0.215857 prot_F4JHA2 -> Adenosine 5-monophosphate + Guanosine 3'-diphosphate 5'-triphosphate  (chloroplast)
   Genes: At4g02260
   Note: Imported from aragem model, gpr from Uniprot

54. formate:N1-(5-phospho-beta-D-ribosyl)glycinamide ligase (ADP-forming), EC 6.3.1.21
   Adenosine 5-triphosphate + Formate + 5-phosphoribosylglycineamide + 0.448643 prot_standard -> Adenosine 5-diphosphate + Orthophosphate + H+, proton + 5-phosphoribosyl-formylglycinamide  (chloroplast)
   Note: Evidence and GPR from Uniprot or BRENDA

55. N6-(1,2-dicarboxyethyl)AMP AMP-lyase (fumarate-forming), EC 4.3.2.2
   adenylo-succinate + 1.82533 prot_G00347 -> Adenosine 5-monophosphate + Fumarate  (chloroplast)
   Genes: ATCol_0_1G40840

56. N6-(1,2-dicarboxyethyl)AMP AMP-lyase (fumarate-forming), EC 4.3.2.2
   adenylo-succinate + 1.85419 prot_G00959 -> Adenosine 5-monophosphate + Fumarate  (chloroplast)
   Genes: ATCol_0_4G30020

Genes: ATCol_0_3G51330, ATCol_0_5G34570, At1g27450, ATCol_0_5G60300, At3g06200, At1g54130, At3g14050, At3g17470, At4g02260, At2g14750, At4g39940, At5g67520, At2g42070, At4g11980, At5g51820, ATCol_0_2G22740, ATCol_0_4G45800, ATCol_0_4G49700, ATCol_0_1G40840, ATCol_0_4G30020, ATCol_0_2G39670, At4g11010, At4g23900, At5g63310, ATCol_0_2G42190